Pathway: Fatty acid metabolism - Gulosibacter molinativorax
KEGG pathway gmn01212
Organism: Gulosibacter molinativorax (Prokaryotes > Bacteria > Actinomycetota > Gulosibacter)
Genes are placed on KEGG's reference pathway by orthology. The organism may not use every step.
Class: Pathway map

beta-Oxidation (module M00087, partly present)
(1) Palmitoyl-CoA => trans-Hexadec-2-enoyl-CoA. Palmitoyl-CoA + FAD <=> trans-Hexadec-2-enoyl-CoA + FADH2 (R01279, EC 1.3.3.6, 1.3.8.7). Catalysed by acyl-CoA oxidase: fadE (GMOLON4_2171); acyl-CoA dehydrogenase: bbsG (GMOLON4_1242).
(2) trans-Hexadec-2-enoyl-CoA <=> (S)-3-Hydroxyhexadecanoyl-CoA. Reaction R04738. No gene is listed for this step.
(3) (S)-3-Hydroxyhexadecanoyl-CoA <=> 3-Oxopalmitoyl-CoA. Reaction R04737. No gene is listed for this step.
(4) 3-Oxopalmitoyl-CoA <=> Tetradecanoyl-CoA + Acetyl-CoA. Tetradecanoyl-CoA + Acetyl-CoA <=> CoA + 3-Oxopalmitoyl-CoA (R03991, EC 2.3.1.16). Catalysed by acetyl-CoA acyltransferase: atoB (GMOLON4_2252), fadA (GMOLON4_655).
(5) Tetradecanoyl-CoA => trans-Tetradec-2-enoyl-CoA. Tetradecanoyl-CoA + FAD <=> trans-Tetradec-2-enoyl-CoA + FADH2 (R03990, EC 1.3.3.6, 1.3.8.7). Catalysed by acyl-CoA oxidase: fadE; acyl-CoA dehydrogenase: bbsG.
(6) trans-Tetradec-2-enoyl-CoA <=> (S)-3-Hydroxytetradecanoyl-CoA. Reaction R04740. No gene is listed for this step.
(7) (S)-3-Hydroxytetradecanoyl-CoA <=> 3-Oxotetradecanoyl-CoA. Reaction R04739. No gene is listed for this step.
(8) 3-Oxotetradecanoyl-CoA <=> Lauroyl-CoA + Acetyl-CoA. Lauroyl-CoA + Acetyl-CoA <=> CoA + 3-Oxotetradecanoyl-CoA (R03858, EC 2.3.1.16). Catalysed by acetyl-CoA acyltransferase: atoB, fadA.
(9) Lauroyl-CoA => 2-trans-Dodecenoyl-CoA. Lauroyl-CoA + FAD <=> 2-trans-Dodecenoyl-CoA + FADH2 (R03857, EC 1.3.3.6, 1.3.8.7). Catalysed by acyl-CoA oxidase: fadE; acyl-CoA dehydrogenase: bbsG.
(10) 2-trans-Dodecenoyl-CoA <=> (S)-3-Hydroxydodecanoyl-CoA. Reaction R04170. No gene is listed for this step.
(11) (S)-3-Hydroxydodecanoyl-CoA <=> 3-Oxododecanoyl-CoA. Reaction R04741. No gene is listed for this step.
(12) 3-Oxododecanoyl-CoA <=> Decanoyl-CoA + Acetyl-CoA. Decanoyl-CoA + Acetyl-CoA <=> CoA + 3-Oxododecanoyl-CoA (R04742, EC 2.3.1.16). Catalysed by acetyl-CoA acyltransferase: atoB, fadA.
(13) Decanoyl-CoA => trans-Dec-2-enoyl-CoA. Decanoyl-CoA + FAD <=> trans-Dec-2-enoyl-CoA + FADH2 (R04754, EC 1.3.3.6, 1.3.8.7). Catalysed by acyl-CoA oxidase: fadE; acyl-CoA dehydrogenase: bbsG.
(14) trans-Dec-2-enoyl-CoA <=> (S)-Hydroxydecanoyl-CoA. Reaction R04744. No gene is listed for this step.
(15) (S)-Hydroxydecanoyl-CoA <=> 3-Oxodecanoyl-CoA. Reaction R04743. No gene is listed for this step.
(16) 3-Oxodecanoyl-CoA <=> Octanoyl-CoA + Acetyl-CoA. Octanoyl-CoA + Acetyl-CoA <=> CoA + 3-Oxodecanoyl-CoA (R03778, EC 2.3.1.16). Catalysed by acetyl-CoA acyltransferase: atoB, fadA.
(17) Octanoyl-CoA => trans-Oct-2-enoyl-CoA. Octanoyl-CoA + FAD <=> trans-Oct-2-enoyl-CoA + FADH2 (R03777, EC 1.3.3.6, 1.3.8.7). Catalysed by acyl-CoA oxidase: fadE; acyl-CoA dehydrogenase: bbsG.
(18) trans-Oct-2-enoyl-CoA <=> (S)-3-Hydroxyoctanoyl-CoA. Reaction R04746. No gene is listed for this step.
(19) (S)-3-Hydroxyoctanoyl-CoA <=> 3-Oxooctanoyl-CoA. Reaction R04745. No gene is listed for this step.
(20) 3-Oxooctanoyl-CoA <=> Hexanoyl-CoA + Acetyl-CoA. Hexanoyl-CoA + Acetyl-CoA <=> CoA + 3-Oxooctanoyl-CoA (R04747, EC 2.3.1.16). Catalysed by acetyl-CoA acyltransferase: atoB, fadA.
(21) Hexanoyl-CoA => trans-Hex-2-enoyl-CoA. Hexanoyl-CoA + FAD <=> trans-Hex-2-enoyl-CoA + FADH2 (R04751, EC 1.3.3.6, 1.3.8.7). Catalysed by acyl-CoA oxidase: fadE; acyl-CoA dehydrogenase: bbsG.
(22) trans-Hex-2-enoyl-CoA <=> (S)-Hydroxyhexanoyl-CoA. Reaction R04749. No gene is listed for this step.
(23) (S)-Hydroxyhexanoyl-CoA <=> 3-Oxohexanoyl-CoA. Reaction R04748. No gene is listed for this step.
(24) 3-Oxohexanoyl-CoA <=> Butanoyl-CoA + Acetyl-CoA. Acetyl-CoA + Butanoyl-CoA <=> CoA + 3-Oxohexanoyl-CoA (R01177, EC 2.3.1.16, 2.3.1.9). Catalysed by acetyl-CoA C-acetyltransferase: fadA (GMOLON4_1237), paaJ (GMOLON4_1823), phbA (GMOLON4_2248); acetyl-CoA acyltransferase: atoB, fadA.
(25) Butanoyl-CoA <=> Crotonoyl-CoA. Butanoyl-CoA + FAD <=> FADH2 + Crotonoyl-CoA (R01175, EC 1.3.3.6, 1.3.8.7). Catalysed by acyl-CoA oxidase: fadE; acyl-CoA dehydrogenase: bbsG.
(26) Crotonoyl-CoA <=> (S)-3-Hydroxybutanoyl-CoA. Reaction R03026. No gene is listed for this step.
(27) (S)-3-Hydroxybutanoyl-CoA <=> Acetoacetyl-CoA. Reaction R01975. No gene is listed for this step.
(28) Acetoacetyl-CoA <=> Acetyl-CoA. 2 Acetyl-CoA <=> CoA + Acetoacetyl-CoA (R00238, EC 2.3.1.16, 2.3.1.9). Catalysed by acetyl-CoA C-acetyltransferase: fadA, paaJ, phbA; acetyl-CoA acyltransferase: atoB, fadA.

Fatty acid biosynthesis, initiation (module M00082, partly present)
(1) Acetyl-CoA => Malonyl-CoA. ATP + Acetyl-CoA + HCO3- <=> ADP + Orthophosphate + Malonyl-CoA (R00742, EC 6.4.1.2). Catalysed by acetyl-CoA carboxylase, biotin carboxylase subunit: accC (GMOLON4_3209); acetyl-CoA carboxylase biotin carboxyl carrier protein: accB (GMOLON4_3208); acetyl-CoA/propionyl-CoA/long-chain acyl-CoA carboxylase, biotin carboxylase, biotin carboxyl carrier protein: accC (GMOLON4_2925).
(2) Malonyl-CoA => Malonyl-[acyl-carrier protein]. Malonyl-CoA + Acyl-carrier protein <=> CoA + Malonyl-[acyl-carrier protein] (R01626, EC 2.3.1.39). Catalysed by [acyl-carrier-protein] S-malonyltransferase: fabD (GMOLON4_1027).
(3) From the substrate of step 1: Acetyl-CoA => Acetyl-[acyl-carrier protein]. Reaction R01624. No gene is listed for this step.
(4) Acetyl-[acyl-carrier protein] + Malonyl-[acyl-carrier protein] => Acetoacetyl-[acp]. Acetyl-[acyl-carrier protein] + Malonyl-[acyl-carrier protein] <=> Acetoacetyl-[acp] + CO2 + Acyl-carrier protein (R04355, EC 2.3.1.179). Catalysed by 3-oxoacyl-[acyl-carrier-protein] synthase II: kasA (GMOLON4_1030), fabB (GMOLON4_197).
Alternative to steps 3-4: Acetyl-CoA + Malonyl-[acyl-carrier protein] => Acetoacetyl-[acp]. Acetyl-CoA + Malonyl-[acyl-carrier protein] <=> Acetoacetyl-[acp] + CoA + CO2 (R10707, EC 2.3.1.180). Catalysed by 3-oxoacyl-[acyl-carrier-protein] synthase III: fabH (GMOLON4_1028).

Further reactions
Acetoacetyl-[acp] => (3R)-3-Hydroxybutanoyl-[acyl-carrier protein]. (3R)-3-Hydroxybutanoyl-[acyl-carrier protein] + NADP+ <=> Acetoacetyl-[acp] + NADPH + H+ (R04533, EC 1.1.1.100). Catalysed by 3-oxoacyl-[acyl-carrier protein] reductase: fabG (GMOLON4_2203), fabG (GMOLON4_783).
Butyryl-[acp] + Malonyl-[acyl-carrier protein] => 3-Oxohexanoyl-[acp]. Butyryl-[acp] + Malonyl-[acyl-carrier protein] <=> 3-Oxohexanoyl-[acp] + CO2 + Acyl-carrier protein (R04952, EC 2.3.1.179). Catalysed by 3-oxoacyl-[acyl-carrier-protein] synthase II: kasA, fabB.
3-Oxohexanoyl-[acp] => (3R)-3-Hydroxyhexanoyl-[acyl-carrier protein]. (3R)-3-Hydroxyhexanoyl-[acyl-carrier protein] + NADP+ <=> 3-Oxohexanoyl-[acp] + NADPH + H+ (R04953, EC 1.1.1.100). Catalysed by 3-oxoacyl-[acyl-carrier protein] reductase: fabG.
Hexanoyl-[acp] + Malonyl-[acyl-carrier protein] => 3-Oxooctanoyl-[acp]. Hexanoyl-[acp] + Malonyl-[acyl-carrier protein] <=> 3-Oxooctanoyl-[acp] + CO2 + Acyl-carrier protein (R04957, EC 2.3.1.179). Catalysed by 3-oxoacyl-[acyl-carrier-protein] synthase II: kasA, fabB.
3-Oxooctanoyl-[acp] => (3R)-3-Hydroxyoctanoyl-[acyl-carrier protein]. (3R)-3-Hydroxyoctanoyl-[acyl-carrier protein] + NADP+ <=> 3-Oxooctanoyl-[acp] + NADPH + H+ (R04536, EC 1.1.1.100). Catalysed by 3-oxoacyl-[acyl-carrier protein] reductase: fabG.
Octanoyl-[acp] + Malonyl-[acyl-carrier protein] => 3-Oxodecanoyl-[acp]. Octanoyl-[acp] + Malonyl-[acyl-carrier protein] <=> 3-Oxodecanoyl-[acp] + CO2 + Acyl-carrier protein (R04960, EC 2.3.1.179). Catalysed by 3-oxoacyl-[acyl-carrier-protein] synthase II: kasA, fabB.
3-Oxodecanoyl-[acp] => (3R)-3-Hydroxydecanoyl-[acyl-carrier protein]. (3R)-3-Hydroxydecanoyl-[acyl-carrier protein] + NADP+ <=> 3-Oxodecanoyl-[acp] + NADPH (R04534, EC 1.1.1.100). Catalysed by 3-oxoacyl-[acyl-carrier protein] reductase: fabG.
Decanoyl-[acp] + Malonyl-[acyl-carrier protein] => 3-Oxododecanoyl-[acp]. Decanoyl-[acp] + Malonyl-[acyl-carrier protein] <=> 3-Oxododecanoyl-[acp] + CO2 + Acyl-carrier protein (R04963, EC 2.3.1.179). Catalysed by 3-oxoacyl-[acyl-carrier-protein] synthase II: kasA, fabB.
3-Oxododecanoyl-[acp] => (3R)-3-Hydroxydodecanoyl-[acyl-carrier protein]. (3R)-3-Hydroxydodecanoyl-[acyl-carrier protein] + NADP+ <=> 3-Oxododecanoyl-[acp] + NADPH + H+ (R04964, EC 1.1.1.100). Catalysed by 3-oxoacyl-[acyl-carrier protein] reductase: fabG.
Dodecanoyl-[acyl-carrier protein] + Malonyl-[acyl-carrier protein] => 3-Oxotetradecanoyl-[acp]. Dodecanoyl-[acyl-carrier protein] + Malonyl-[acyl-carrier protein] <=> 3-Oxotetradecanoyl-[acp] + CO2 + Acyl-carrier protein (R04726, EC 2.3.1.179). Catalysed by 3-oxoacyl-[acyl-carrier-protein] synthase II: kasA, fabB.
3-Oxotetradecanoyl-[acp] => (3R)-3-Hydroxytetradecanoyl-[acyl-carrier protein]. (3R)-3-Hydroxytetradecanoyl-[acyl-carrier protein] + NADP+ <=> 3-Oxotetradecanoyl-[acp] + NADPH + H+ (R04566, EC 1.1.1.100). Catalysed by 3-oxoacyl-[acyl-carrier protein] reductase: fabG.
Tetradecanoyl-[acp] + Malonyl-[acyl-carrier protein] => 3-Oxohexadecanoyl-[acp]. Tetradecanoyl-[acp] + Malonyl-[acyl-carrier protein] <=> 3-Oxohexadecanoyl-[acp] + CO2 + Acyl-carrier protein (R04968, EC 2.3.1.179). Catalysed by 3-oxoacyl-[acyl-carrier-protein] synthase II: kasA, fabB.
3-Oxohexadecanoyl-[acp] => (3R)-3-Hydroxypalmitoyl-[acyl-carrier protein]. (3R)-3-Hydroxypalmitoyl-[acyl-carrier protein] + NADP+ <=> 3-Oxohexadecanoyl-[acp] + NADPH + H+ (R04543, EC 1.1.1.100). Catalysed by 3-oxoacyl-[acyl-carrier protein] reductase: fabG.
(6Z,9Z,12Z,15Z,18Z,21Z)-Tetracosahexaenoyl-CoA => (2E,6Z,9Z,12Z,15Z,18Z,21Z)-Tetracosaheptaenoyl-CoA. (6Z,9Z,12Z,15Z,18Z,21Z)-Tetracosahexaenoyl-CoA + Oxygen <=> (2E,6Z,9Z,12Z,15Z,18Z,21Z)-Tetracosaheptaenoyl-CoA + Hydrogen peroxide (R07934, EC 1.3.3.6). Catalysed by acyl-CoA oxidase: fadE.
(6Z,9Z,12Z,15Z,18Z)-Tetracosapentaenoyl-CoA => (2E,6Z,9Z,12Z,15Z,18Z)-Tetracosahexaenoyl-CoA. (6Z,9Z,12Z,15Z,18Z)-Tetracosapentaenoyl-CoA + Oxygen <=> (2E,6Z,9Z,12Z,15Z,18Z)-Tetracosahexaenoyl-CoA + Hydrogen peroxide (R07950, EC 1.3.3.6). Catalysed by acyl-CoA oxidase: fadE.
Hexadecanoic acid => Palmitoyl-CoA. ATP + Hexadecanoic acid + CoA <=> AMP + Palmitoyl-CoA + Diphosphate (R01280, EC 6.2.1.3). Catalysed by long-chain-fatty-acid---CoA ligase: fadD3 (GMOLON4_1186), fadD (GMOLON4_1240), fadD (GMOLON4_55), fadD (GMOLON4_575).
Hexadecanoyl-[acp] => 3-Oxostearoyl-[acp]. Hexadecanoyl-[acp] + Malonyl-[acyl-carrier protein] <=> 3-Oxostearoyl-[acp] + Acyl-carrier protein + CO2 (R07762, EC 2.3.1.179). Catalysed by 3-oxoacyl-[acyl-carrier-protein] synthase II: kasA, fabB.
3-Oxostearoyl-[acp] => (3R)-3-Hydroxyoctadecanoyl-[acyl-carrier protein]. 3-Oxostearoyl-[acp] + NADPH + H+ <=> (3R)-3-Hydroxyoctadecanoyl-[acyl-carrier protein] + NADP+ (R07763, EC 1.1.1.100). Catalysed by 3-oxoacyl-[acyl-carrier protein] reductase: fabG.

Modules complete in this genome
beta-Oxidation, acyl-CoA synthesis (M00086)
